One subsystem of model (cdalldorf/coralme), a genome-scale metabolic model of Pseudomonas aeruginosa PAO1: 3 reactions and 7 genes.
The model file names no subsystems; reactions are grouped by the subsystem or pathway that their identifiers have in BiGG, VMH, KEGG or MetaCyc, so a group may be only a fragment of its pathway.

reaction | equation | compartment | EC | gene rule | PMID
Aldose reductase (methylglyoxal) | H+ + Methylglyoxal + NADPH => Acetol + NADP+ | cytosol | 1.1.1.-, 1.1.1.346 | PA4167 or PA1739 or PA0804 | -
Hydroxyacylglutathione hydrolase | H2O + (R)-S-Lactoylglutathione => Reduced glutathione + H+ + D-Lactate | cytosol | 3.1.2.6 | PA1813 | -
Lactoylglutathione lyase | Reduced glutathione + Methylglyoxal => (R)-S-Lactoylglutathione | cytosol | 4.4.1.5 | gloA1 [PA3524] or gloA2 [PA0710] or gloA3 [PA5111] | -

Subsystem: Methylglyoxal Metabolism